A KEGG organism pathway
Organism: Acidianus brierleyi (Prokaryotes > Archaea > Thermoproteota > Acidianus)
Genes are placed on KEGG's reference pathway by orthology. The organism may not use every step.
Only part of this genome's gene assignments is listed here. (part 3 of 3)

[Further reactions]
* Acetate <=> Acetyl-CoA. ATP + Acetate + CoA <=> AMP + Diphosphate + Acetyl-CoA (R00235, EC 6.2.1.1). Catalysed by acetyl-CoA synthetase: acs (DFR85_06225), DFR85_12015, DFR85_13850, DFR85_14670, acs (DFR85_14940), DFR85_14975, DFR85_15465, DFR85_15645.
* 2-Dehydro-3-deoxy-D-gluconate <=> 2-Dehydro-3-deoxy-6-phospho-D-gluconate. ATP + 2-Dehydro-3-deoxy-D-gluconate <=> ADP + 2-Dehydro-3-deoxy-6-phospho-D-gluconate (R01541, EC 2.7.1.178). Catalysed by 2-dehydro-3-deoxyglucono/galactono-kinase: DFR85_14745.
* D-Galactonate <=> 2-Dehydro-3-deoxy-D-galactonate. D-Galactonate <=> 2-Dehydro-3-deoxy-D-galactonate + H2O (R03033, EC 4.2.1.6). Catalysed by galactonate dehydratase: dgoD (DFR85_12670).
* 2-Dehydro-3-deoxy-D-galactonate <=> 2-Dehydro-3-deoxy-6-phospho-D-galactonate. ATP + 2-Dehydro-3-deoxy-D-galactonate <=> ADP + 2-Dehydro-3-deoxy-6-phospho-D-galactonate (R03387, EC 2.7.1.178). Catalysed by 2-dehydro-3-deoxyglucono/galactono-kinase: DFR85_14745.
* Uracil <=> 5,6-Dihydrouracil. 5,6-Dihydrouracil + NAD+ <=> Uracil + NADH + H+ (R00977, EC 1.3.1.1). Catalysed by dihydropyrimidine dehydrogenase (NAD+) subunit PreA: preA (DFR85_02865).
* 5,6-Dihydrouracil <=> 3-Ureidopropionate. 5,6-Dihydrouracil + H2O <=> 3-Ureidopropionate (R02269, EC 3.5.2.2). Catalysed by dihydropyrimidinase: DFR85_02760.
* Thymine <=> (R)-5,6-Dihydrothymine. (R)-5,6-Dihydrothymine + NAD+ <=> Thymine + NADH + H+ (R11026, EC 1.3.1.1). Catalysed by dihydropyrimidine dehydrogenase (NAD+) subunit PreA: preA.
* (R)-5,6-Dihydrothymine <=> (R)-3-Ureidoisobutyrate. (R)-5,6-Dihydrothymine + H2O <=> (R)-3-Ureidoisobutyrate (R03055, EC 3.5.2.2). Catalysed by dihydropyrimidinase: DFR85_02760.
* Carbamoyl phosphate <=> N-Carbamoyl-L-aspartate. Carbamoyl phosphate + L-Aspartate <=> Orthophosphate + N-Carbamoyl-L-aspartate (R01397, EC 2.1.3.2). Catalysed by aspartate carbamoyltransferase catalytic subunit: pyrB (DFR85_09355); aspartate carbamoyltransferase regulatory subunit: DFR85_09360.
* (S)-Dihydroorotate <=> Orotate. (S)-Dihydroorotate + Fumarate <=> Orotate + Succinate (R01867, EC 1.3.98.1). Catalysed by dihydroorotate dehydrogenase (fumarate): DFR85_09375.
* Orotidine 5'-phosphate <=> UMP. Orotidine 5'-phosphate <=> UMP + CO2 (R00965, EC 4.1.1.23). Catalysed by orotidine-5'-phosphate decarboxylase: pyrF (DFR85_09345).
* (S)-Malate <=> Glyoxylate. (S)-Malate + CoA <=> Acetyl-CoA + H2O + Glyoxylate (R00472, EC 2.3.3.9). Catalysed by malate synthase: DFR85_14910.
* Maleic acid <=> Fumarate (R01087, EC 5.2.1.1). Catalysed by maleate isomerase: DFR85_05750.
* (2R)-3-Sulfolactate <=> 3-Sulfopyruvate. (2R)-3-Sulfolactate + NAD+ <=> 3-Sulfopyruvate + NADH + H+ (R07136, EC 1.1.1.337, 1.1.1.37). Catalysed by malate dehydrogenase: DFR85_15840; L-2-hydroxycarboxylate dehydrogenase (NAD+): DFR85_02480, DFR85_02750.
* D-Glyceraldehyde <=> D-Glycerate. D-Glyceraldehyde + H2O + Acceptor <=> D-Glycerate + Reduced acceptor (R10324, EC 1.2.99.8). Catalysed by glyceraldehyde dehydrogenase large subunit: DFR85_13990.
* L-Tyrosine <=> 3-(4-Hydroxyphenyl)pyruvate. L-Tyrosine + 2-Oxoglutarate <=> 3-(4-Hydroxyphenyl)pyruvate + L-Glutamate (R00734, EC 2.6.1.9). Catalysed by histidinol-phosphate aminotransferase: hisC.
* 3-Oxopropanoate <=> Acetyl-CoA. 3-Oxopropanoate + CoA + NAD+ <=> Acetyl-CoA + CO2 + NADH + H+ (R00705, EC 1.2.1.18, 1.2.1.27). Catalysed by malonate-semialdehyde dehydrogenase (acetylating) / methylmalonate-semialdehyde dehydrogenase: mmsA (DFR85_14400).
* 3-Oxopropanoate <=> Acetyl-CoA. 3-Oxopropanoate + CoA + NADP+ <=> Acetyl-CoA + CO2 + NADPH + H+ (R00706, EC 1.2.1.18). Catalysed by malonate-semialdehyde dehydrogenase (acetylating) / methylmalonate-semialdehyde dehydrogenase: mmsA.
* GTP <=> (8S)-3',8-Cyclo-7,8-dihydroguanosine 5'-triphosphate. GTP + S-Adenosyl-L-methionine + Reduced acceptor <=> (8S)-3',8-Cyclo-7,8-dihydroguanosine 5'-triphosphate + 5'-Deoxyadenosine + L-Methionine + Acceptor (R09394, EC 4.1.99.22). Catalysed by GTP 3',8-cyclase: moaA (DFR85_10075).
* (8S)-3',8-Cyclo-7,8-dihydroguanosine 5'-triphosphate <=> Precursor Z. (8S)-3',8-Cyclo-7,8-dihydroguanosine 5'-triphosphate + H2O <=> Precursor Z + Diphosphate (R11372, EC 4.6.1.17). Catalysed by cyclic pyranopterin monophosphate synthase: moaC (DFR85_08345).
* D-Galactosamine 6-phosphate <=> alpha-D-Galactosamine 1-phosphate (R12221, EC 5.4.2.13). Catalysed by phosphogalactosamine/phosphoglucosamine mutase: glmM.
* S-Adenosyl-L-methionine <=> S-Adenosyl-L-homocysteine. S-Adenosyl-L-methionine + DNA cytosine <=> S-Adenosyl-L-homocysteine + 5-Methylcytosine in DNA (R04858, EC 2.1.1.37). Catalysed by DNA (cytosine-5)-methyltransferase 1: dcm (DFR85_07350).
* GDP <=> GTP. ATP + GDP <=> ADP + GTP (R00330, EC 2.7.4.6). Catalysed by nucleoside-diphosphate kinase: DFR85_07720.
* (R)-2-Methylmalate <=> 2-Methylmaleate. (R)-2-Methylmalate <=> 2-Methylmaleate + H2O (R03896, EC 4.2.1.35). Catalysed by 3-isopropylmalate/(R)-2-methylmalate dehydratase small subunit: DFR85_05800.
* 2-Methylmaleate <=> D-erythro-3-Methylmalate. 2-Methylmaleate + H2O <=> D-erythro-3-Methylmalate (R03898, EC 4.2.1.35). Catalysed by 3-isopropylmalate/(R)-2-methylmalate dehydratase small subunit: DFR85_05800.
* D-Galactose <=> alpha-D-Galactose (R10619, EC 5.1.3.3). Catalysed by aldose 1-epimerase: DFR85_02365.
* 3-Phospho-D-glycerate <=> 3-Phosphonooxypyruvate. 3-Phospho-D-glycerate + NAD+ <=> 3-Phosphonooxypyruvate + NADH + H+ (R01513, EC 1.1.1.95). Catalysed by D-3-phosphoglycerate dehydrogenase / 2-oxoglutarate reductase: DFR85_10505.
* Phenylpyruvate <=> L-Phenylalanine. L-Phenylalanine + 2-Oxoglutarate <=> Phenylpyruvate + L-Glutamate (R00694, EC 2.6.1.9). Catalysed by histidinol-phosphate aminotransferase: hisC.
* 4-Aminobutanoate <=> Succinate semialdehyde. 4-Aminobutanoate + 2-Oxoglutarate <=> Succinate semialdehyde + L-Glutamate (R01648, EC 2.6.1.19). Catalysed by 4-aminobutyrate aminotransferase: DFR85_14060.
* 12,18-Didecarboxysiroheme <=> Fe-coproporphyrin III (R12001). Catalysed by Fe-coproporphyrin III synthase: DFR85_12310.
* UDP-glucose <=> UDP-6-sulfoquinovose. UDP-glucose + Sulfite <=> UDP-6-sulfoquinovose + H2O (R05775, EC 3.13.1.1). Catalysed by UDP-sulfoquinovose synthase: DFR85_03700, DFR85_06330.
* Hexadecanoic acid <=> Palmitoyl-CoA. ATP + Hexadecanoic acid + CoA <=> AMP + Palmitoyl-CoA + Diphosphate (R01280, EC 6.2.1.3). Catalysed by long-chain-fatty-acid---CoA ligase: DFR85_10040, DFR85_14995.
* Ubiquinone + NADH + H+ => Ubiquinol + NAD+. Ubiquinone + NADH + H+ + 4 H+ <=> Ubiquinol + NAD+ + 4 H+ (R11945, EC 7.1.1.2). Catalysed by NADH-quinone oxidoreductase subunit H: nuoH (DFR85_09690); NADH-quinone oxidoreductase subunit I: nuoI (DFR85_09685); NADH-quinone oxidoreductase subunit N: nuoN (DFR85_09665); NADH-quinone oxidoreductase subunit L/M: DFR85_14300.
* D-Ribose 5-phosphate <=> 5-Phospho-alpha-D-ribose 1-diphosphate. ATP + D-Ribose 5-phosphate <=> AMP + 5-Phospho-alpha-D-ribose 1-diphosphate (R01049, EC 2.7.6.1). Catalysed by ribose-phosphate pyrophosphokinase: prs (DFR85_11190).
* (Glc)3 (GlcNAc)2 (Man)9 (PP-Dol)1 + Protein asparagine <=> Dolichyl diphosphate + (Glc)3 (GlcNAc)2 (Man)9 (Asn)1. Protein asparagine + G00008 <=> Dolichyl diphosphate + G00009 (R05976, EC 2.4.99.18). Catalysed by dolichyl-diphosphooligosaccharide---protein glycosyltransferase: DFR85_11145.
* D-Ribose 5-phosphate + D-Glyceraldehyde 3-phosphate + L-Glutamine <=> Pyridoxal phosphate. D-Ribose 5-phosphate + D-Glyceraldehyde 3-phosphate + L-Glutamine <=> Pyridoxal phosphate + L-Glutamate + 3 H2O + Orthophosphate (R10089, EC 4.3.3.6). Catalysed by pyridoxal 5'-phosphate synthase pdxS subunit: pdxS (DFR85_09560); pyridoxal 5'-phosphate synthase pdxT subunit: pdxT (DFR85_09555).
* 2-Oxoadipate <=> Glutaryl-CoA. 2-Oxoadipate + CoA + NAD+ <=> Glutaryl-CoA + CO2 + NADH + H+ (R01933, EC 1.2.1.-). Catalysed by dihydrolipoyl dehydrogenase: DFR85_02120, DFR85_09125, lpdA, DFR85_11405.
* 3-Oxostearoyl-[acp] <=> (3R)-3-Hydroxyoctadecanoyl-[acyl-carrier protein]. 3-Oxostearoyl-[acp] + NADPH + H+ <=> (3R)-3-Hydroxyoctadecanoyl-[acyl-carrier protein] + NADP+ (R07763, EC 1.1.1.100). Catalysed by 3-oxoacyl-[acyl-carrier protein] reductase: DFR85_14450.
* Octanoic acid <=> [Lipoyl-carrier protein E2]-N6-octanoyl-L-lysine. ATP + Octanoic acid + Lipoyl-carrier protein E2 <=> [Lipoyl-carrier protein E2]-N6-octanoyl-L-lysine + AMP + Diphosphate (R12429, EC 6.3.1.20). Catalysed by lipoate---protein ligase: DFR85_05440, DFR85_11820, DFR85_12790.
* 3-Oxopropanoate <=> beta-Alanine. beta-Alanine + 2-Oxoglutarate <=> 3-Oxopropanoate + L-Glutamate (R00908, EC 2.6.1.19). Catalysed by 4-aminobutyrate aminotransferase: DFR85_14060.
* 2,5-Dichloro-4-oxohex-2-enedioate <=> 2,5-Dichloro-carboxymethylenebut-2-en-4-olide. 2,5-Dichloro-carboxymethylenebut-2-en-4-olide + H2O <=> 2,5-Dichloro-4-oxohex-2-enedioate (R06835, EC 3.1.1.45). Catalysed by carboxymethylenebutenolidase: DFR85_14465.
* L-Glutamate <=> L-Glutamine. L-Glutamine + H2O <=> L-Glutamate + Ammonia (R00256, EC 3.5.1.2, 6.3.5.5). Catalysed by carbamoyl-phosphate synthase small subunit: carA; phosphoribosylformylglycinamidine synthase subunit PurQ / glutaminase: purQ.
* 2-Oxoglutaramate <=> 2-Oxoglutarate. 2-Oxoglutaramate + H2O <=> 2-Oxoglutarate + Ammonia (R00269, EC 3.5.1.3). Catalysed by omega-amidase: DFR85_01895.
* Glyoxylate <=> Glycolate. Glycolate + Acceptor <=> Glyoxylate + Reduced acceptor (R00476, EC 1.1.99.14). Catalysed by glycolate dehydrogenase FAD-linked subunit: DFR85_02765, DFR85_11475, DFR85_14875; glycolate dehydrogenase iron-sulfur subunit: DFR85_14870.
* Glycolaldehyde <=> Glycolate. Glycolaldehyde + NAD+ + H2O <=> Glycolate + NADH + H+ (R01333, EC 1.2.1.21). Catalysed by lactaldehyde dehydrogenase / glycolaldehyde dehydrogenase: DFR85_02160.
* Acetate <=> Acetyl-CoA. ATP + Acetate + CoA <=> ADP + Acetyl-CoA + Orthophosphate (R00229, EC 6.2.1.13). Catalysed by acetate---CoA ligase (ADP-forming): DFR85_05290.
* Acetate <=> Acetyl adenylate. ATP + Acetate <=> Diphosphate + Acetyl adenylate (R00316, EC 6.2.1.1). Catalysed by acetyl-CoA synthetase: acs, DFR85_12015, DFR85_13850, DFR85_14670, DFR85_14975, DFR85_15465, DFR85_15645.
* Acetyl adenylate <=> Acetyl-CoA. Acetyl adenylate + CoA <=> AMP + Acetyl-CoA (R00236, EC 6.2.1.1). Catalysed by acetyl-CoA synthetase: acs, DFR85_12015, DFR85_13850, DFR85_14670, DFR85_14975, DFR85_15465, DFR85_15645.
* Methylglyoxal <=> Pyruvate. Methylglyoxal + NAD+ + H2O <=> Pyruvate + NADH + H+ (R00203, EC 1.2.1.22). Catalysed by lactaldehyde dehydrogenase / glycolaldehyde dehydrogenase: DFR85_02160.
* Acetyl phosphate <=> Acetate. Acetyl phosphate + H2O <=> Acetate + Orthophosphate (R00317, EC 3.6.1.7). Catalysed by acylphosphatase: DFR85_10590.
* Phosphoenolpyruvate <=> Pyruvate. Nucleoside triphosphate + Pyruvate <=> NDP + Phosphoenolpyruvate (R02320, EC 2.7.1.40). Catalysed by pyruvate kinase: pyk.
* Oxaloacetate <=> L-Aspartate. L-Aspartate + H2O + Oxygen <=> Oxaloacetate + Ammonia + Hydrogen peroxide (R00357, EC 1.4.3.16). Catalysed by L-aspartate oxidase: nadB.
* Glyoxylate <=> Glycolate. Glycolate + NAD+ <=> Glyoxylate + NADH + H+ (R00717, EC 1.1.1.26). Catalysed by glyoxylate reductase: DFR85_06265.
* 2-Oxoglutarate <=> Succinyl-CoA. 2-Oxoglutarate + CoA + NAD+ <=> Succinyl-CoA + CO2 + NADH + H+ (R08549, EC 1.2.1.105). Catalysed by dihydrolipoyl dehydrogenase: DFR85_02120, DFR85_09125, lpdA, DFR85_11405.
* D-Glutamate <=> D-Glutamine. D-Glutamine + H2O <=> D-Glutamate + Ammonia (R01579, EC 3.5.1.2). Catalysed by phosphoribosylformylglycinamidine synthase subunit PurQ / glutaminase: purQ.
* 2-Methylpropanoyl-CoA <=> 2-Methylprop-2-enoyl-CoA. 2-Methylpropanoyl-CoA + Acceptor <=> 2-Methylprop-2-enoyl-CoA + Reduced acceptor (R02661, EC 1.3.8.7). Catalysed by acyl-CoA dehydrogenase: DFR85_15720.
* 2-Methylprop-2-enoyl-CoA <=> (S)-3-Hydroxyisobutyryl-CoA. 2-Methylprop-2-enoyl-CoA + H2O <=> (S)-3-Hydroxyisobutyryl-CoA (R04224, EC 4.2.1.17). Catalysed by enoyl-CoA hydratase: DFR85_15385.
* (S)-3-Hydroxyisobutyrate <=> (S)-Methylmalonate semialdehyde. (S)-3-Hydroxyisobutyrate + NAD+ <=> (S)-Methylmalonate semialdehyde + NADH + H+ (R05066, EC 1.1.1.31). Catalysed by 3-hydroxyisobutyrate dehydrogenase: DFR85_10935, DFR85_14520.
* (S)-Methylmalonate semialdehyde <=> Propanoyl-CoA. (S)-Methylmalonate semialdehyde + CoA + NAD+ <=> Propanoyl-CoA + CO2 + NADH + H+ (R00935, EC 1.2.1.27). Catalysed by malonate-semialdehyde dehydrogenase (acetylating) / methylmalonate-semialdehyde dehydrogenase: mmsA.
* Itaconate <=> Itaconyl-CoA. ATP + Itaconate + CoA <=> ADP + Orthophosphate + Itaconyl-CoA (R02404, EC 6.2.1.5). Catalysed by succinyl-CoA synthetase alpha subunit: sucD; succinyl-CoA synthetase beta subunit: DFR85_11300.
* Guanosine 3'-diphosphate 5'-triphosphate <=> Guanosine 3',5'-bis(diphosphate). Guanosine 3'-diphosphate 5'-triphosphate + H2O <=> Guanosine 3',5'-bis(diphosphate) + Orthophosphate (R03409, EC 3.6.1.11, 3.6.1.40). Catalysed by exopolyphosphatase / guanosine-5'-triphosphate,3'-diphosphate pyrophosphatase: DFR85_02460.
* GDP <=> GTP. GTP + Pyruvate <=> GDP + Phosphoenolpyruvate (R00430, EC 2.7.1.40). Catalysed by pyruvate kinase: pyk.
* GTP <=> 3',5'-Cyclic GMP. GTP <=> 3',5'-Cyclic GMP + Diphosphate (R00434, EC 4.6.1.1). Catalysed by adenylate cyclase, class 2: cyaB (DFR85_07600).
* GTP <=> 2-Amino-5-formylamino-6-(5-phospho-D-ribosylamino)pyrimidin-4(3H)-one. GTP + 3 H2O <=> 2-Amino-5-formylamino-6-(5-phospho-D-ribosylamino)pyrimidin-4(3H)-one + 2 Orthophosphate (R07306, EC 3.5.4.29). Catalysed by GTP cyclohydrolase IIa: DFR85_07865.
* ATP <=> 3',5'-Cyclic AMP. ATP <=> 3',5'-Cyclic AMP + Diphosphate (R00089, EC 4.6.1.1). Catalysed by adenylate cyclase, class 2: cyaB.
* dATP <=> dADP. dATP + Pyruvate <=> dADP + Phosphoenolpyruvate (R01138, EC 2.7.1.40). Catalysed by pyruvate kinase: pyk.
* 2-Oxobutanoate <=> Propanoyl-CoA. 2 Oxidized ferredoxin + 2-Oxobutanoate + CoA <=> 2 Reduced ferredoxin + Propanoyl-CoA + CO2 + 2 H+ (R01199, EC 1.2.7.1). Catalysed by pyruvate ferredoxin oxidoreductase alpha subunit: DFR85_02440, DFR85_13880; pyruvate ferredoxin oxidoreductase beta subunit: DFR85_02435, DFR85_13885; pyruvate ferredoxin oxidoreductase delta subunit: DFR85_02445, DFR85_13875; pyruvate ferredoxin oxidoreductase gamma subunit: DFR85_02450, DFR85_13870.
* D-Fructose 1-phosphate <=> Glycerone phosphate. D-Fructose 1-phosphate <=> Glycerone phosphate + D-Glyceraldehyde (R02568, EC 4.1.2.13). Catalysed by fructose 1,6-bisphosphate aldolase/phosphatase: DFR85_07450; fructose-bisphosphate aldolase, class I: DFR85_06465.
* alpha-D-Glucose <=> beta-D-Glucose (R01602, EC 5.1.3.3). Catalysed by aldose 1-epimerase: DFR85_02365.
* alpha-D-Glucose <=> Dextrin. Dextrin + H2O <=> D-Glucose + Dextrin (R01791, EC 3.2.1.3). Catalysed by glucoamylase: DFR85_02385.
* Cytidine <=> Uridine. Cytidine + H2O <=> Uridine + Ammonia (R01878, EC 3.5.4.5). Catalysed by cytidine deaminase: cdd (DFR85_07700).
* Uracil <=> Cytosine. Cytosine + H2O <=> Uracil + Ammonia (R00974, EC 3.5.4.1). Catalysed by cytosine/creatinine deaminase: DFR85_02790.
* CDP <=> CMP. ATP + CMP <=> ADP + CDP (R00512, EC 2.7.4.25). Catalysed by CMP/dCMP kinase: DFR85_06970.
* L-Serine <=> 5,10-Methylenetetrahydromethanopterin. L-Serine + 5,6,7,8-Tetrahydromethanopterin <=> 5,10-Methylenetetrahydromethanopterin + Glycine + H2O (R09099, EC 2.1.2.1). Catalysed by glycine hydroxymethyltransferase: DFR85_10230.
* Menaquinone <=> Menaquinol. Menaquinone + H+ + NADH <=> Menaquinol + NAD+ (R02964, EC 1.6.5.2). Catalysed by NAD(P)H dehydrogenase (quinone): wrbA (DFR85_13945).
* 2-Polyprenyl-6-methoxy-1,4-benzoquinone <=> 2-Polyprenyl-3-methyl-6-methoxy-1,4-benzoquinone. 2-Polyprenyl-6-methoxy-1,4-benzoquinone + S-Adenosyl-L-methionine <=> 2-Polyprenyl-3-methyl-6-methoxy-1,4-benzoquinone + S-Adenosyl-L-homocysteine (R08774). Catalysed by demethylmenaquinone methyltransferase / 2-methoxy-6-polyprenyl-1,4-benzoquinol methylase: DFR85_03500, DFR85_03540.
* Sucrose <=> D-Glucose + D-Fructose. Sucrose + H2O <=> D-Fructose + D-Glucose (R00801, EC 3.2.1.20). Catalysed by alpha-glucosidase: DFR85_04190.
* O-Succinyl-L-homoserine <=> 2-Oxobutanoate. O-Succinyl-L-homoserine + H2O <=> 2-Oxobutanoate + Succinate + Ammonia (R00999, EC 2.5.1.48). Catalysed by cystathionine gamma-synthase: DFR85_14800.
* O-Succinyl-L-homoserine <=> L-Homocysteine. O-Succinyl-L-homoserine + Hydrogen sulfide <=> L-Homocysteine + Succinate (R01288, EC 2.5.1.48). Catalysed by cystathionine gamma-synthase: DFR85_14800.
* Adenosyl cobyrinate hexaamide <=> Adenosyl cobinamide. Adenosyl cobyrinate hexaamide + (R)-1-Aminopropan-2-ol <=> Adenosyl cobinamide + H2O (R05226, EC 3.5.1.90). Catalysed by adenosylcobinamide hydrolase: DFR85_05730.
* Formylanthranilate <=> Anthranilate. Formylanthranilate + H2O <=> Formate + Anthranilate (R00988, EC 3.5.1.9). Catalysed by arylformamidase: DFR85_12570, DFR85_13550.
* Nicotinate D-ribonucleotide <=> Nicotinate. Nicotinate D-ribonucleotide + Diphosphate + ADP + Orthophosphate <=> Nicotinate + 5-Phospho-alpha-D-ribose 1-diphosphate + ATP + H2O + H+ (R01724, EC 6.3.4.21). Catalysed by nicotinate phosphoribosyltransferase: DFR85_10115.
* dGDP <=> dGTP. dGTP + Pyruvate <=> dGDP + Phosphoenolpyruvate (R01858, EC 2.7.1.40). Catalysed by pyruvate kinase: pyk.
* dCDP <=> dCMP. ATP + dCMP <=> ADP + dCDP (R01665, EC 2.7.4.25). Catalysed by CMP/dCMP kinase: DFR85_06970.
* Formate <=> CO2. Formate + NAD+ <=> H+ + CO2 + NADH (R00519, EC 1.17.1.9). Catalysed by formate dehydrogenase major subunit: DFR85_12955, DFR85_12970, DFR85_13965.
* 4-Guanidinobutanoate <=> 4-Aminobutanoate. 4-Guanidinobutanoate + H2O <=> 4-Aminobutanoate + Urea (R01990, EC 3.5.3.7). Catalysed by guanidinobutyrase: speB (DFR85_02335).
* Indole <=> L-Tryptophan. L-Serine + Indole <=> L-Tryptophan + H2O (R00674, EC 4.2.1.20). Catalysed by tryptophan synthase alpha chain: DFR85_10580; tryptophan synthase beta chain: DFR85_07335.
* D-Glucono-1,5-lactone <=> D-Glucose. D-Glucose + NADP+ <=> D-Glucono-1,5-lactone + NADPH + H+ (R07147, EC 1.1.1.359). Catalysed by aldose 1-dehydrogenase [NAD(P)+]: DFR85_11645.
* Thiamine <=> 5-(2-Hydroxyethyl)-4-methylthiazole + 4-Amino-5-hydroxymethyl-2-methylpyrimidine. Thiamine + H2O <=> 4-Amino-5-hydroxymethyl-2-methylpyrimidine + 5-(2-Hydroxyethyl)-4-methylthiazole + H+ (R02133, EC 3.5.99.2). Catalysed by thiaminase (transcriptional activator TenA): tenA (DFR85_05590).
* 4-Amino-5-aminomethyl-2-methylpyrimidine <=> 4-Amino-5-hydroxymethyl-2-methylpyrimidine. 4-Amino-5-aminomethyl-2-methylpyrimidine + H2O <=> 4-Amino-5-hydroxymethyl-2-methylpyrimidine + Ammonia (R09993, EC 3.5.99.2). Catalysed by thiaminase (transcriptional activator TenA): tenA.
* Urea <=> HCO3-. Urea + 2 H2O <=> HCO3- + 2 Ammonia (R13420, EC 3.5.1.5). Catalysed by urease subunit alpha: ureC (DFR85_02515); urease subunit gamma/beta: ureA (DFR85_02510).
* Starch <=> alpha-D-Glucose. Starch + H2O <=> D-Glucose + Starch (R01790, EC 3.2.1.3). Catalysed by glucoamylase: DFR85_02385.
* Maltose <=> D-Glucose. Maltose + H2O <=> 2 D-Glucose (R00028, EC 3.2.1.20). Catalysed by alpha-glucosidase: DFR85_04190.
* N-Acylsphingosine <=> Glucosylceramide. Glucosylceramide + H2O <=> D-Glucose + N-Acylsphingosine (R01498, EC 3.2.1.45). Catalysed by non-lysosomal glucosylceramidase: DFR85_04185.
* Reduced FMN <=> Dimethylbenzimidazole. Reduced FMN + Oxygen <=> Dimethylbenzimidazole + D-Erythrose 4-phosphate + H2O (R09083, EC 1.13.11.79). Catalysed by 5,6-dimethylbenzimidazole synthase: bluB (DFR85_00545).
* Propanoate <=> Propanoyl-CoA. ATP + Propanoate + CoA <=> ADP + Orthophosphate + Propanoyl-CoA (R00920, EC 6.2.1.13). Catalysed by acetate---CoA ligase (ADP-forming): DFR85_05290.
* Propanoate <=> Propanoyl-CoA. ATP + Propanoate + CoA <=> AMP + Diphosphate + Propanoyl-CoA (R00925, EC 6.2.1.1). Catalysed by acetyl-CoA synthetase: acs, DFR85_12015, DFR85_13850, DFR85_14670, DFR85_14975, DFR85_15465, DFR85_15645.
* 5-Hydroxy-N-formylkynurenine <=> 5-Hydroxykynurenine. 5-Hydroxy-N-formylkynurenine + H2O <=> 5-Hydroxykynurenine + Formate (R04911, EC 3.5.1.9). Catalysed by arylformamidase: DFR85_12570, DFR85_13550.
* Creatinine <=> N-Methylhydantoin. Creatinine + H2O <=> N-Methylhydantoin + Ammonia (R02922, EC 3.5.4.21). Catalysed by cytosine/creatinine deaminase: DFR85_02790.
* N-Methylhydantoin <=> N-Carbamoylsarcosine. ATP + N-Methylhydantoin + 2 H2O <=> ADP + Orthophosphate + N-Carbamoylsarcosine (R03187, EC 3.5.2.14). Catalysed by N-methylhydantoinase B: DFR85_02145.
* sn-Glycerol 3-phosphate <=> Glycerone phosphate. sn-Glycerol 3-phosphate + FAD <=> Glycerone phosphate + FADH2 (R00848, EC 1.1.5.3). Catalysed by glycerol-3-phosphate dehydrogenase subunit C: DFR85_00065.
* [Glycine cleavage system H]-N6-octanoyl-L-lysine <=> Dihydrolipoylprotein (R12691). Catalysed by lipoyl synthase: DFR85_05450, DFR85_12800.
* N-Acetyl-D-glucosamine 6-phosphate <=> D-Glucosamine 6-phosphate. N-Acetyl-D-glucosamine 6-phosphate + H2O <=> D-Glucosamine 6-phosphate + Acetate (R02059, EC 3.5.1.25). Catalysed by N-acetylglucosamine-6-phosphate deacetylase: nagA (DFR85_04200).
* D-Glucose 6-phosphate <=> 1D-myo-Inositol 3-phosphate (R07324, EC 5.5.1.4). Catalysed by myo-inositol-1-phosphate synthase: DFR85_10595.
* ITP <=> IDP. ITP + H2O <=> IDP + Orthophosphate (R00719, EC 3.6.1.73). Catalysed by inosine/xanthosine triphosphatase: DFR85_01350.
* ITP <=> IDP. ATP + IDP <=> ADP + ITP (R00722, EC 2.7.4.6). Catalysed by nucleoside-diphosphate kinase: DFR85_07720.
* D-Ribose <=> D-Ribose 5-phosphate. ATP + D-Ribose <=> ADP + D-Ribose 5-phosphate (R01051, EC 2.7.1.15). Catalysed by ribokinase: DFR85_06350.
* 2-Oxosuccinamate <=> Oxaloacetate. 2-Oxosuccinamate + H2O <=> Oxaloacetate + Ammonia (R00348, EC 3.5.1.3). Catalysed by omega-amidase: DFR85_01895.
* 5-Methylcytosine <=> Thymine. 5-Methylcytosine + H2O <=> Thymine + Ammonia (R01411, EC 3.5.4.1). Catalysed by cytosine/creatinine deaminase: DFR85_02790.
* 2-Dehydro-3-deoxy-D-xylonate <=> D-Arabinonate. D-Arabinonate <=> 2-Dehydro-3-deoxy-D-xylonate + H2O (R03032, EC 4.2.1.5). Catalysed by D-arabinonate dehydratase: DFR85_14990.
* (R)-S-Lactoylglutathione <=> (R)-Lactate. (R)-S-Lactoylglutathione + H2O <=> Glutathione + (R)-Lactate (R01736, EC 3.1.2.6). Catalysed by hydroxyacylglutathione hydrolase: DFR85_14815.
* O-Acetyl-L-homoserine <=> L-Homocysteine. O-Acetyl-L-homoserine + Thiosulfate + Thioredoxin + H+ <=> L-Homocysteine + Sulfite + Thioredoxin disulfide + Acetate (R02026). Catalysed by cystathionine gamma-synthase: DFR85_14800.
* (S)-Lactaldehyde <=> (S)-Lactate. (S)-Lactaldehyde + NAD+ + H2O <=> (S)-Lactate + NADH + H+ (R01446, EC 1.2.1.22). Catalysed by lactaldehyde dehydrogenase / glycolaldehyde dehydrogenase: DFR85_02160.
* Nicotinamide D-ribonucleotide <=> NAD+. ATP + Nicotinamide D-ribonucleotide <=> Diphosphate + NAD+ (R00137, EC 2.7.7.1). Catalysed by nicotinamide-nucleotide adenylyltransferase: DFR85_13535, DFR85_14840.
* Deoxycytidine <=> Deoxyuridine. Deoxycytidine + H2O <=> Deoxyuridine + Ammonia (R02485, EC 3.5.4.5). Catalysed by cytidine deaminase: cdd.
* 2-Deoxy-D-ribose 5-phosphate <=> Deoxyribose. 2-Deoxy-D-ribose 5-phosphate + ADP <=> Deoxyribose + ATP (R02750, EC 2.7.1.15). Catalysed by ribokinase: DFR85_06350.
* 3-Oxoacyl-[acyl-carrier protein] <=> (3R)-3-Hydroxyacyl-[acyl-carrier protein]. (3R)-3-Hydroxyacyl-[acyl-carrier protein] + NADP+ <=> 3-Oxoacyl-[acyl-carrier protein] + NADPH + H+ (R02767, EC 1.1.1.100). Catalysed by 3-oxoacyl-[acyl-carrier protein] reductase: DFR85_14450.
* Vinylacetyl-CoA <=> Crotonoyl-CoA (R03031, EC 5.3.3.3). Catalysed by 4-hydroxybutyryl-CoA dehydratase / vinylacetyl-CoA-Delta-isomerase: DFR85_01140, DFR85_12315.
* O-Acetyl-L-homoserine <=> L-Cystathionine. O-Acetyl-L-homoserine + L-Cysteine <=> L-Cystathionine + Acetate (R03217, EC 2.5.1.48). Catalysed by cystathionine gamma-synthase: DFR85_14800.
* Carbamate <=> Carbamoyl phosphate. ATP + Carbamate <=> ADP + Carbamoyl phosphate (R01395, EC 6.3.5.5). Catalysed by carbamoyl-phosphate synthase small subunit: carA.
* L-Selenocysteine <=> L-Alanine + Hydrogen selenide. L-Selenocysteine + Reduced acceptor <=> Hydrogen selenide + L-Alanine + Acceptor (R03599, EC 4.4.1.16). Catalysed by cysteine desulfurase / selenocysteine lyase: DFR85_01430.
* Phylloquinone <=> Phylloquinol. Phylloquinone + NADH + H+ <=> Phylloquinol + NAD+ (R03816, EC 1.6.5.2). Catalysed by NAD(P)H dehydrogenase (quinone): wrbA.
* Glutaminyl-tRNA <=> L-Glutamyl-tRNA(Gln). Glutaminyl-tRNA + L-Glutamate + Orthophosphate + ADP <=> L-Glutamyl-tRNA(Gln) + L-Glutamine + ATP + H2O (R03905, EC 6.3.5.7). Catalysed by aspartyl-tRNA(Asn)/glutamyl-tRNA(Gln) amidotransferase subunit B: gatB (DFR85_07695); aspartyl-tRNA(Asn)/glutamyl-tRNA(Gln) amidotransferase subunit C: gatC (DFR85_10840); glutamyl-tRNA(Gln) amidotransferase subunit E: gatE (DFR85_10735); glutamyl-tRNA(Gln) amidotransferase subunit D: gatD (DFR85_10740).
* 2-Hydroxyglutarate <=> 2-Hydroxyglutaryl-CoA. Acetyl-CoA + 2-Hydroxyglutarate <=> Acetate + 2-Hydroxyglutaryl-CoA (R04000, EC 2.8.3.12). Catalysed by glutaconate CoA-transferase, subunit A: DFR85_11860; glutaconate CoA-transferase, subunit B: DFR85_11865.
* 3-Hydroxyisovaleryl-CoA <=> 3-Methylcrotonyl-CoA. 3-Hydroxyisovaleryl-CoA <=> 3-Methylcrotonyl-CoA + H2O (R04137, EC 4.2.1.17). Catalysed by enoyl-CoA hydratase: DFR85_15385.
* (2S,3S)-3-Hydroxy-2-methylbutanoyl-CoA <=> 2-Methylbut-2-enoyl-CoA. (2S,3S)-3-Hydroxy-2-methylbutanoyl-CoA <=> 2-Methylbut-2-enoyl-CoA + H2O (R04204, EC 4.2.1.17). Catalysed by enoyl-CoA hydratase: DFR85_15385.
* 2-Methylbut-2-enoyl-CoA <=> (S)-2-Methylbutanoyl-CoA. (S)-2-Methylbutanoyl-CoA + Acceptor <=> 2-Methylbut-2-enoyl-CoA + Reduced acceptor (R03172, EC 1.3.8.7). Catalysed by acyl-CoA dehydrogenase: DFR85_15720.
* L-Selenocysteine <=> L-Selenocystathionine. O-Phosphorylhomoserine + L-Selenocysteine <=> L-Selenocystathionine + Orthophosphate (R04944, EC 2.5.1.48). Catalysed by cystathionine gamma-synthase: DFR85_14800.
* L-Selenomethionine <=> Selenomethionyl-tRNA(Met). ATP + L-Selenomethionine + tRNA(Met) <=> AMP + Diphosphate + Selenomethionyl-tRNA(Met) (R04773, EC 6.1.1.10). Catalysed by methionyl-tRNA synthetase: DFR85_09615.
* L-Selenocysteine <=> L-Selenocystathionine. O-Succinyl-L-homoserine + L-Selenocysteine <=> L-Selenocystathionine + Succinate (R04946, EC 2.5.1.48). Catalysed by cystathionine gamma-synthase: DFR85_14800.
* cis-2-Chloro-4-carboxymethylenebut-2-en-1,4-olide <=> 2-Chloromaleylacetate. cis-2-Chloro-4-carboxymethylenebut-2-en-1,4-olide + H2O <=> 2-Chloromaleylacetate (R05511, EC 3.1.1.45). Catalysed by carboxymethylenebutenolidase: DFR85_14465.
* (R)-Lipoate <=> Lipoyl-AMP. ATP + (R)-Lipoate <=> Diphosphate + Lipoyl-AMP (R07770, EC 6.3.1.20). Catalysed by lipoate---protein ligase: DFR85_05440, DFR85_11820, DFR85_12790.
* 4-Fluoromuconolactone <=> 2-Maleylacetate. 4-Fluoromuconolactone + H2O <=> 2-Maleylacetate + Hydrofluoric acid (R08121, EC 3.1.1.45). Catalysed by carboxymethylenebutenolidase: DFR85_14465.
* Propan-2-ol <=> Acetone. Propan-2-ol + NAD+ <=> Acetone + NADH + H+ (R10703, EC 1.1.1.-). Catalysed by NAD+-dependent secondary alcohol dehydrogenase Adh1: DFR85_15155.
* (R)-Lipoate <=> Enzyme N6-(lipoyl)lysine. ATP + (R)-Lipoate + [Lipoyl-carrier protein]-L-lysine <=> Protein N6-(lipoyl)lysine + AMP + Diphosphate (R11143, EC 6.3.1.20). Catalysed by lipoate---protein ligase: DFR85_05440, DFR85_11820, DFR85_12790.
* (R)-Lipoate <=> Lipoylprotein. ATP + (R)-Lipoate + Glycine cleavage system H <=> Lipoylprotein + AMP + Diphosphate (R12433, EC 6.3.1.20). Catalysed by lipoate---protein ligase: DFR85_05440, DFR85_11820, DFR85_12790.
* Dihydrolipoate <=> Dihydrolipoyl-AMP. ATP + Dihydrolipoate <=> Dihydrolipoyl-AMP + Diphosphate (R12434). Catalysed by lipoate---protein ligase: DFR85_05440, DFR85_11820, DFR85_12790.

[Other genes on the map]
* DFR85_05945: plasma-membrane proton-efflux P-type ATPase [K01535; EC 7.1.2.1]
* DFR85_09590: V-type ATP synthase subunit B [K02118]

Name of this pathway: Metabolic pathways - Acidianus brierleyi
KEGG pathway abri01100

[Modules complete in this genome]
* Tryptophan biosynthesis, chorismate => tryptophan (M00023)
* Lysine biosynthesis, mediated by LysW, 2-aminoadipate => lysine (M00031)
* Adenine ribonucleotide biosynthesis, IMP => ADP,ATP (M00049)
* Deoxyribonucleotide biosynthesis, ADP/GDP/CDP/UDP => dATP/dGTP/dCTP/dUTP (M00053)
* beta-Oxidation, acyl-CoA synthesis (M00086)
* Succinate dehydrogenase, prokaryotes (M00149)
* Citrate cycle, first carbon oxidation, oxaloacetate => 2-oxoglutarate (M00010)
* Citrate cycle, second carbon oxidation, 2-oxoglutarate => oxaloacetate (M00011)
* Glycolysis, core module involving three-carbon compounds (M00002)
* PRPP biosynthesis, ribose-5P => PRPP (M00005)
* Hydroxypropionate-hydroxybutylate cycle (M00375)
* Citrate cycle (TCA cycle, Krebs cycle) (M00009)
* Lycopene biosynthesis, geranylgeranyl-PP => lycopene (M00097)
* Propanoyl-CoA metabolism, propanoyl-CoA => succinyl-CoA (M00741)
* Ornithine biosynthesis, mediated by LysW, glutamate => ornithine (M00763)
* Glycine cleavage system (M00621)
* Pentose phosphate pathway, archaea, fructose-6P => ribose-5P (M00580)
* Leucine biosynthesis, 2-oxoisovalerate => 2-oxoisocaproate (M00432)
* CAM (Crassulacean acid metabolism), dark (M00168)
* Pyruvate oxidation, pyruvate => acetyl-CoA (M00307)
* dTDP-L-Rha biosynthesis, Glc-1P => dTDP-L-Rha (M00793)
* UDP-GlcNAc biosynthesis, prokaryotes, Fru-6P => UDP-GlcNAc (M00909)
* Pyridoxal phosphate biosynthesis, R5P + glyceraldehyde-3P + glutamine => pyridoxal-P (M00916)
* Thiamine biosynthesis, archaea, AIR (+ NAD+) => TMP/TPP (M00896)
* UDP-GalNAc biosynthesis, Fru-6P => UDP-GalNAc (M01002)
* Methylcitrate cycle (M00982)

[Related pathways]
* Glycolysis / Gluconeogenesis; Citrate cycle (TCA cycle); Pentose phosphate pathway; Pentose and glucuronate interconversions; Fructose and mannose metabolism; Galactose metabolism; Ascorbate and aldarate metabolism; Fatty acid biosynthesis; Fatty acid degradation; Ubiquinone and other terpenoid-quinone biosynthesis; Oxidative phosphorylation; Arginine biosynthesis; Purine metabolism; Pyrimidine metabolism; Alanine, aspartate and glutamate metabolism; Glycine, serine and threonine metabolism; Monobactam biosynthesis; Cysteine and methionine metabolism; Valine, leucine and isoleucine degradation; Valine, leucine and isoleucine biosynthesis; Lysine biosynthesis; Lysine degradation; Arginine and proline metabolism; Histidine metabolism; Tyrosine metabolism; Phenylalanine metabolism; Chlorocyclohexane and chlorobenzene degradation; Benzoate degradation; Fluorobenzoate degradation; Tryptophan metabolism; Phenylalanine, tyrosine and tryptophan biosynthesis; Novobiocin biosynthesis; beta-Alanine metabolism; Taurine and hypotaurine metabolism; Selenocompound metabolism; Cyanoamino acid metabolism; Glutathione metabolism; Starch and sucrose metabolism; Other glycan degradation; Amino sugar and nucleotide sugar metabolism; Streptomycin biosynthesis; Polyketide sugar unit biosynthesis; Acarbose and validamycin biosynthesis; Teichoic acid biosynthesis; Glycerolipid metabolism; Inositol phosphate metabolism; Glycerophospholipid metabolism; Sphingolipid metabolism; Pyruvate metabolism; Toluene degradation; Aminobenzoate degradation; Glyoxylate and dicarboxylate metabolism; Nitrotoluene degradation; Propanoate metabolism; Butanoate metabolism; C5-Branched dibasic acid metabolism; One carbon pool by folate; Methane metabolism; Carbon fixation by Calvin cycle; Other carbon fixation pathways; Thiamine metabolism; Riboflavin metabolism; Vitamin B6 metabolism; Nicotinate and nicotinamide metabolism; Pantothenate and CoA biosynthesis; Biotin metabolism; Lipoic acid metabolism; Folate biosynthesis; Porphyrin metabolism; Terpenoid backbone biosynthesis; Carotenoid biosynthesis; Pinene, camphor and geraniol degradation; Nitrogen metabolism; Sulfur metabolism
